Lysine metabolism in an organism or community that the file does not name
Subsystem of GCF_000008765.1-checkpoint (canc1993/cheshire-gapfilling), a genome-scale metabolic model of an organism or community that the file does not name. It holds 6 reactions and 2 genes.
The model file names no subsystems; reactions are grouped by the subsystem or pathway that their identifiers have in BiGG, VMH, KEGG or MetaCyc, so a group may be only a fragment of its pathway.

1. Lysine oxygenase (LYSMO), EC 1.13.12.2
   L-Lysine + O2 → CO2 + H+ + H2O + 5-Aminopentanamide  (cytosol)

2. APENTAMAH, EC 3.5.1.30
   H2O + 5-Aminopentanamide → 5-Aminopentanoate + Ammonia  (cytosol)

3. 5-aminopentanoate:2-oxoglutarate aminotransferase (APTNAT), EC 2.6.1.48
   2-Oxoglutarate + 5-Aminopentanoate ⇌ L-Glutamate + 5-Oxopentanoate  (cytosol)

4. Glutarate-semialdehyde:NAD+ oxidoreductase (OXPTNDH), EC 1.2.1.20
   H2O + NAD+ + 5-Oxopentanoate → 2 H+ + NADH + Glutarate  (cytosol)
   Genes: NP_349591.1

5. Glutaryl-CoA synthetase (GLCOAS), EC 6.2.1.6
   ATP + CoA + Glutarate → ADP + Phosphate + Glutaryl-CoA  (cytosol)

6. Glutaryl-CoA dehydrogenase (citosol) (GLUTCOADHc), EC 1.3.99.7
   FAD + H+ + Glutaryl-CoA → Crotonoyl-CoA + CO2 + FADH2  (cytosol)
   Genes: NP_349317.1